4-deoxy-L-threo-hex-4-enopyranuronate degradation in an organism or community that the file does not name
Subsystem of output_orthofinder_from_IAI1 (PaulineGHG/aucomana), a genome-scale metabolic model of an organism or community that the file does not name. It holds 3 reactions and 3 genes.

1. 5-keto 4-deoxyuronate isomerase (5.3.1.17-RXN)
   5-dehydro-4-deoxy-D-glucuronate <=> 3-deoxy-D-glycero-2,5-hexodiulosonate  (cytosol)
   Genes: UTI89_C3246

2. ketodeoxygluconokinase (DEOXYGLUCONOKIN-RXN)
   2-dehydro-3-deoxy-D-gluconate + ATP => H+ + 2-dehydro-3-deoxy-D-gluconate 6-phosphate + ADP  (cytosol)
   Genes: UTI89_C4058

3. multifunctional 2-keto-3-deoxygluconate 6-phosphate aldolase and 2-keto-4-hydroxyglutarate aldolase and oxaloacetate decarboxylase (KDPGALDOL-RXN)
   2-dehydro-3-deoxy-D-gluconate 6-phosphate => pyruvate + D-glyceraldehyde 3-phosphate  (cytosol)
   Genes: UTI89_C2053